Cardiolipin Biosynthesis CL(14:0/14:0/18:1(11Z)/22:1(11Z)) (SMP0007370, PW008228)

Organism: Saccharomyces cerevisiae
Category: Metabolic

Description:
The biosynthesis of cardiolipin (CL) begins in the endoplasmic reticulum. Glycerone phosphate interacts with an NADPH resulting in the release of NADP and glycerol 3-phosphate. Glycerol 3-phosphate reacts with glycerol-3-phosphate O-acyltransferase resulting in the release of 1-acyl-sn-glycerol 3-phosphate (lysophosphatidic acid or LysoPA). The resulting compound reacts with an acyl-CoA via lysophosphatidate acyltransferase, resulting in the release of a phosphatidic acid (PA or 1,2-diacyl-sn-glycerol 3-phosphate). Phosphatidic acid is transported to the mitochondrial outer membrane. Once in, it gets transported into the mitochondrial inner membrane. The phosphatidic acid reacts with cytidine triphosphate through a phosphatidate cytidyltransferase resulting in the release of a CDP-diacylglycerol (CDP-DG). The resulting compound reacts with a glycerol 3-phosphate through a CDP-diacylglycerol-glycerol-3-phosphate 3-phosphatidyltransferase resulting in the release of cytidine monophosphate and phosphatidylglycerophosphate (PGP). PGP reacts with phosphatidylglycerophosphatase GEP4 resulting in the release of phosphatidylglycerol (PG). PG reacts with a CDP-DG through a cardiolipin synthase resulting in the release of CL and cytidine monophosphate. Cardiolipin remodelling begins with the removal of an acyl chain to form 1-monolysocardiolipin (1-MLCL) via the lipase Cld1p. This is followed by the enzyme Taz1p transferring an acyl chain from a phospholipid (e.g. phosphatidylcholine) to reform cardiolipin.

Proteins:
Glycerol-3-phosphate O-acyltransferase 2 (GPT2, P36148); Glycerol-3-phosphate O-acyltransferase 1 (SCT1, P32784); acyl-CoA:lyso-phospholipid acyltransferase (ALE1, Q08548); Probable 1-acyl-sn-glycerol-3-phosphate acyltransferase (SLC1, P33333); Lipase 4 (TGL4, P36165); Lysophosphatidic acid:oleoyl-CoA acyltransferase 1 (LOA1, Q06508); Lipase 5 (TGL5, Q12043); CDP-diacylglycerol--glycerol-3-phosphate 3-phosphatidyltransferase (PGS1, P25578); Phosphatidate cytidylyltransferase, mitochondrial (TAM41, P53230); Phosphatidylglycerophosphatase GEP4, mitochondrial (GEP4, P38812); Protein UPS1, mitochondrial (UPS1, Q05776); Mitochondrial distribution and morphology protein 34 (MDM34, P53083); Phosphatidate cytidylyltransferase (CDS1, P38221); Mitochondrial distribution and morphology protein 35 (MDM35, O60200); Maintenance of mitochondrial morphology protein 1 (MMM1, P41800); Mitochondrial distribution and morphology protein 10 (MDM10, P18409); Mitochondrial distribution and morphology protein 12 (MDM12, Q92328); Cardiolipin synthase (CMP-forming) (CRD1, Q07560); lipase Cldp1 (CENPK1137D_3078, N1P9W4); transacylase Taz1p (CENPK1137D_1833, N1NWI7)

Metabolites:
(2E)-Hexadecenoyl-CoA; 1-MLCL(0:0/16:0/16:0/16:0); 1-palmitoylglycerol 3-phosphate; 2-MLCL(16:0/16:0/16:0/0:0); CDP-DG(14:0/14:0); CDP-DG(16:0/16:0); CL(14:0/14:0/18:1(11Z)/22:1(11Z)); Coenzyme A; Cytidine monophosphate; Cytidine triphosphate; Glycerol 3-phosphate; Glycerone phosphate; Hydrogen Ion; NADP; NADPH; PA(14:0/14:0); PG(14:0/14:0); PGP(14:0/14:0); Palmityl-CoA; Phosphate; Pyrophosphate; Water

Steps:
1. Hydrogen Ion + Glycerone phosphate + NADPH => NADP + Glycerol 3-phosphate
2. (2E)-Hexadecenoyl-CoA + Glycerol 3-phosphate => Coenzyme A + 1-palmitoylglycerol 3-phosphate; catalysed by Glycerol-3-phosphate O-acyltransferase (GPT2, SCT1)
3. Palmityl-CoA + 1-palmitoylglycerol 3-phosphate => Coenzyme A + PA(14:0/14:0); catalysed by oleoyl-CoA: lysophosphatidate acyltransferase (LOA1, ALE1, TGL4, SLC1, TGL5)
4. Transport: PA(14:0/14:0) [Mitochondrial Outer Membrane] => PA(14:0/14:0) [Inner Membrane]; transporter: Ups1/Mdm35p heterodimer (UPS1, MDM35)
5. Transport: PA(14:0/14:0) [Endoplasmic Reticulum] => PA(14:0/14:0) [Mitochondrial Outer Membrane]; transporter: ERMES COMPLEX (MMM1, MDM12, MDM10, MDM34)
6. PA(14:0/14:0) + Cytidine triphosphate + Hydrogen Ion => CDP-DG(14:0/14:0) + Pyrophosphate; catalysed by Phosphatidate cytidylyltransferase (CDS1, TAM41); EC 2.7.7.41
7. CDP-DG(14:0/14:0) + Glycerol 3-phosphate => Cytidine monophosphate + Hydrogen Ion + PGP(14:0/14:0); catalysed by CDP-diacylglycerol--glycerol-3-phosphate 3-phosphatidyltransferase (PGS1); EC 2.7.8.5
8. Water + PGP(14:0/14:0) => PG(14:0/14:0) + Phosphate; catalysed by Phosphatidylglycerophosphatase GEP4, mitochondrial (GEP4); EC 3.1.3.27
9. PG(14:0/14:0) + CDP-DG(16:0/16:0) => Cytidine monophosphate + CL(14:0/14:0/18:1(11Z)/22:1(11Z)) + Hydrogen Ion; catalysed by Cardiolipin synthase (CMP-forming) (CRD1); EC 2.7.8.41
10. CL(14:0/14:0/18:1(11Z)/22:1(11Z)) => CL(14:0/14:0/18:1(11Z)/22:1(11Z)) (the change is not specified)
11. CL(14:0/14:0/18:1(11Z)/22:1(11Z)) => 1-MLCL(0:0/16:0/16:0/16:0); catalysed by lipase Cldp1 (CENPK1137D_3078)
12. 1-MLCL(0:0/16:0/16:0/16:0) => 2-MLCL(16:0/16:0/16:0/0:0)
13. 2-MLCL(16:0/16:0/16:0/0:0) => 2-MLCL(16:0/16:0/16:0/0:0) (the change is not specified)
14. 2-MLCL(16:0/16:0/16:0/0:0) => CL(14:0/14:0/18:1(11Z)/22:1(11Z)); catalysed by transacylase Taz1p (CENPK1137D_1833)